Pathway: Mycolic acid biosynthesis - Caulobacter sp. FWC26
KEGG pathway cauf00074
Organism: Caulobacter sp. FWC26 (Prokaryotes > Bacteria > Alphaproteobacteria > Caulobacter)
The steps and any description are KEGG's general ones. This genome's genes are matched to them by orthology.
Only part of this genome's gene assignments is listed here.
Class: Metabolism > Lipid metabolism

Mycolic acids are alpha-alkyl, beta-hydroxy long-chain fatty acids, which are essential components of the cell walls of mycobacteria and related bacteria such as Nocardia and Rhodococcus. The structures of mycolic acids are composed of a meromycolic chain and an alpha-branch. Functional groups and carbon chain lengths vary depending on the genus, species and strain levels of bacteria. Corynebacteria also synthesize mycolic acids, called corynomycolic acids, which are shorter and less modified than mycobacterial mycolic acids. In mycobacteria, the biosynthetic pathway starts with de novo synthesis and elongation of fatty acids by FAS I and FAS II, respectively. FAS II products undergo further elongation, desaturation and modification to produce meromycolic acids, while carboxylation of very-long-chain acyl-CoA further elongated by FAS I yields carboxyacyl-CoA (alpha-branch). Mycolic beta-ketoester formed by condensation of the activated meromycolic chain and the carboxylated acyl chain, upon reduction, leads to the mature mycolate, TMM (trehalose monomycolate). Mycolyltransferase (Ag85) then catalyzes the transfer of a mycolate from TMM to the cell wall arabinogalactan and to other TMMs to form mAGP and TDM (trehalose dimycolate), respectively.

Reactions
- Malonyl-CoA + Acyl-carrier protein => Malonyl-[acyl-carrier protein]. Malonyl-CoA + Acyl-carrier protein <=> CoA + Malonyl-[acyl-carrier protein] (R01626, EC 2.3.1.39). Catalysed by [acyl-carrier-protein] S-malonyltransferase: fabD (CSW63_11765).
- Apo-[acyl-carrier protein] => Acyl-carrier protein. CoA + Apo-[acyl-carrier protein] <=> Adenosine 3',5'-bisphosphate + Acyl-carrier protein (R01625, EC 2.7.8.7). Catalysed by holo-[acyl-carrier protein] synthase: CSW63_10690.
